Zeatin biosynthesis in Enterobacter aerogenes EA1509E
Subsystem of Path2Models BMID000000142421, a genome-scale metabolic model of Enterobacter aerogenes EA1509E. It holds 1 reaction and 1 gene.
The model assigns no subsystems; reactions are grouped by the KEGG pathway of their KEGG reaction, so a group may be only a fragment of its pathway. Arrows are two-way because the pipeline did not curate directions.

1. delta2-isopentenyl-diphosphate:tRNA isopentenyltransferase, EC 2.5.1.75, 2.5.1.8
   Dimethylallyl diphosphate + polynucleotide ⇌ diphosphate(3-) + tRNA containing 6-isopentenyladenosine  (intracellular)
   Genes: ST548_p4880
   KEGG R01122